B_producta (DriesClose/Validation-PaRMMoSaHN): NAD salvage pathway III (to nicotinamide riboside)
Organism: an organism or community that the file does not name
17 reactions and 2 genes.

1. NAD+ phosphohydrolase (rxn00076_c0), EC 3.6.1.23, 3.6.1.9, 3.6.1.19
   H2O + NAD → 2 H+ + AMP + Nicotinamide ribonucleotide  (cytosol)
   Genes: OCPOBL_10980

2. Nicotinamide ribonucleotide phosphohydrolase (rxn01670_c0), EC 3.1.3.5
   H2O + Nicotinamide ribonucleotide → Phosphate + N-Ribosylnicotinamide  (cytosol)
   Genes: OCPOBL_11920

3. Adenosine 5'-monophosphate phosphohydrolase (rxn00132_c0), EC 3.1.3.5
   H2O + AMP → Phosphate + Adenosine  (cytosol)
   Genes: OCPOBL_11920

4. Cytidine-5'-monophosphate phosphohydrolase (rxn00363_c0), EC 3.1.3.5
   H2O + CMP → Phosphate + Cytidine  (cytosol)
   Genes: OCPOBL_11920

5. Uridine 5'-monophosphate phosphohydrolase (rxn00708_c0), EC 3.1.3.5
   H2O + UMP → Phosphate + Uridine  (cytosol)
   Genes: OCPOBL_11920

6. Inosine 5'-monophosphate phosphohydrolase (rxn00831_c0), EC 3.1.3.5
   H2O + IMP → Phosphate + Inosine  (cytosol)
   Genes: OCPOBL_11920

7. Guanosine 5'-monophosphate phosphohydrolase (rxn00913_c0), EC 3.1.3.5
   H2O + GMP → Phosphate + Guanosine  (cytosol)
   Genes: OCPOBL_11920

8. Thymidylate 5'-phosphohydrolase (rxn01145_c0), EC 3.1.3.5
   H2O + dTMP → Phosphate + Thymidine  (cytosol)
   Genes: OCPOBL_11920

9. 2'-Deoxycytidine 5'-monophosphate phosphohydrolase (rxn01218_c0), EC 3.1.3.5
   H2O + dCMP → Phosphate + Deoxycytidine  (cytosol)
   Genes: OCPOBL_11920

10. 2'-Deoxyguanosine 5'-monophosphate phosphohydrolase (rxn01445_c0), EC 3.1.3.5
   H2O + dGMP → Phosphate + Deoxyguanosine  (cytosol)
   Genes: OCPOBL_11920

11. 2'-Deoxyadenosine 5'-monophosphate phosphohydrolase (rxn01507_c0), EC 3.1.3.5
   H2O + dAMP → Phosphate + Deoxyadenosine  (cytosol)
   Genes: OCPOBL_11920

12. 2'-Deoxyuridine 5'-monophosphate phosphohydrolase (rxn01521_c0), EC 3.1.3.5
   H2O + dUMP → Phosphate + Deoxyuridine  (cytosol)
   Genes: OCPOBL_11920

13. Xanthosine 5'-phosphate phosphohydrolase (rxn01961_c0), EC 3.1.3.5
   H2O + XMP → Phosphate + Xanthosine  (cytosol)
   Genes: OCPOBL_11920

14. Deamino-NAD+ nucleotidohydrolase (rxn02154_c0), EC 3.6.1.23, 3.6.1.9, 3.6.1.19
   H2O + Deamido-NAD → 2 H+ + AMP + Nicotinate ribonucleotide  (cytosol)
   Genes: OCPOBL_10980

15. Nicotinate D-ribonucleotide phosphohydrolase (rxn02400_c0), EC 3.1.3.5
   H2O + Nicotinate ribonucleotide → Phosphate + Nicotinate D-ribonucleoside  (cytosol)
   Genes: OCPOBL_11920

16. 5'-ribonucleotide phosphohydrolase (rxn05050_c0), EC 3.1.3.5
   H2O + 5'-Ribonucleotide → Phosphate + H+ + Ribonucleoside  (cytosol)
   Genes: OCPOBL_11920

17. 5'-nucleotidase (dIMP) (rxn09010_c0), EC 3.1.3.5
   H2O + dIMP → Phosphate + Deoxyinosine  (cytosol)
   Genes: OCPOBL_11920

Genes: OCPOBL_10980, OCPOBL_11920